A KEGG organism pathway
Organism: Burkholderia mallei 2000031063 (Prokaryotes > Bacteria > Betaproteobacteria > Burkholderia)
Derived from the reference map by orthology, which does not show that the pathway is active here.

[Reaction sequence 1 (genes listed for only part of it)]
1) UDP-N-acetyl-alpha-D-glucosamine => UDP-3-O-(3-hydroxytetradecanoyl)-N-acetylglucosamine. (3R)-3-Hydroxytetradecanoyl-[acyl-carrier protein] + UDP-N-acetyl-alpha-D-glucosamine <=> Acyl-carrier protein + UDP-3-O-(3-hydroxytetradecanoyl)-N-acetylglucosamine (R04567, EC 2.3.1.129). Catalysed by UDP-N-acetylglucosamine acyltransferase: DM57_370.
2) UDP-3-O-(3-hydroxytetradecanoyl)-N-acetylglucosamine => UDP-3-O-(3-hydroxytetradecanoyl)-D-glucosamine. UDP-3-O-(3-hydroxytetradecanoyl)-N-acetylglucosamine + H2O <=> UDP-3-O-(3-hydroxytetradecanoyl)-D-glucosamine + Acetate (R04587, EC 3.5.1.108). Catalysed by UDP-3-O-[3-hydroxymyristoyl] N-acetylglucosamine deacetylase: DM57_1063, DM57_1314.
3) UDP-3-O-(3-hydroxytetradecanoyl)-D-glucosamine => UDP-2,3-bis(3-hydroxytetradecanoyl)glucosamine. UDP-3-O-(3-hydroxytetradecanoyl)-D-glucosamine + (3R)-3-Hydroxytetradecanoyl-[acyl-carrier protein] <=> UDP-2,3-bis(3-hydroxytetradecanoyl)glucosamine + Acyl-carrier protein (R04550, EC 2.3.1.191). Catalysed by UDP-3-O-[3-hydroxymyristoyl] glucosamine N-acyltransferase: DM57_372.
4) UDP-2,3-bis(3-hydroxytetradecanoyl)glucosamine => Lipid X. UDP-2,3-bis(3-hydroxytetradecanoyl)glucosamine + H2O <=> UMP + Lipid X (R04549, EC 3.6.1.54). Catalysed by UDP-2,3-diacylglucosamine hydrolase: DM57_476.
5) UDP-2,3-bis(3-hydroxytetradecanoyl)glucosamine + Lipid X => Lipid A disaccharide. UDP-2,3-bis(3-hydroxytetradecanoyl)glucosamine + Lipid X <=> UDP + Lipid A disaccharide (R04606, EC 2.4.1.182). Catalysed by lipid-A-disaccharide synthase: DM57_369.
6) Lipid A disaccharide => 2,3,2'3'-Tetrakis(3-hydroxytetradecanoyl)-D-glucosaminyl-1,6-beta-D-glucosamine 1,4'-bisphosphate. ATP + Lipid A disaccharide <=> ADP + 2,3,2'3'-Tetrakis(3-hydroxytetradecanoyl)-D-glucosaminyl-1,6-beta-D-glucosamine 1,4'-bisphosphate (R04657, EC 2.7.1.130). Catalysed by tetraacyldisaccharide 4'-kinase: DM57_1049.
7) 2,3,2'3'-Tetrakis(3-hydroxytetradecanoyl)-D-glucosaminyl-1,6-beta-D-glucosamine 1,4'-bisphosphate => 3-Deoxy-D-manno-octulosonyl-lipid IV(A). 2,3,2'3'-Tetrakis(3-hydroxytetradecanoyl)-D-glucosaminyl-1,6-beta-D-glucosamine 1,4'-bisphosphate + CMP-3-deoxy-D-manno-octulosonate <=> 3-Deoxy-D-manno-octulosonyl-lipid IV(A) + CMP (R04658, EC 2.4.99.12). Catalysed by 3-deoxy-D-manno-octulosonic-acid transferase: DM57_967.
8) 3-Deoxy-D-manno-octulosonyl-lipid IV(A) => KDO2-lipid IVA. 3-Deoxy-D-manno-octulosonyl-lipid IV(A) + CMP-3-deoxy-D-manno-octulosonate <=> KDO2-lipid IVA + CMP (R05074, EC 2.4.99.13). Catalysed by 3-deoxy-D-manno-octulosonic-acid transferase: DM57_967.
9) KDO2-lipid IVA => Lauroyl-KDO2-lipid IV(A). Dodecanoyl-[acyl-carrier protein] + KDO2-lipid IVA <=> Lauroyl-KDO2-lipid IV(A) + Acyl-carrier protein (R05146, EC 2.3.1.241). Catalysed by Kdo2-lipid IVA lauroyltransferase/acyltransferase: DM57_1916.
10) Lauroyl-KDO2-lipid IV(A) => KDO2-lipid A. Reaction R05075. No gene is listed for this step.

[Further reactions]
  Lipid IVB => Deacyl-lipid IVB. Lipid IVB + H2O <=> Deacyl-lipid IVB + (R)-3-Hydroxymyristic acid (R12198, EC 3.1.1.-). Catalysed by lipid A 3-O-deacylase: DM57_1794.
  2,3,2'3'-Tetrakis(3-hydroxytetradecanoyl)-D-glucosaminyl-1,6-beta-D-glucosamine 1,4'-bisphosphate => Deacyl-lipid IVA. 2,3,2'3'-Tetrakis(3-hydroxytetradecanoyl)-D-glucosaminyl-1,6-beta-D-glucosamine 1,4'-bisphosphate + H2O <=> Deacyl-lipid IVA + (R)-3-Hydroxymyristic acid (R12199, EC 3.1.1.-). Catalysed by lipid A 3-O-deacylase: DM57_1794.
  KDO2-lipid A => (S)-2-Hydroxymyristate-modified lipid A. KDO2-lipid A + 2-Oxoglutarate + Oxygen <=> (S)-2-Hydroxymyristate-modified lipid A + Succinate + CO2 (R12210, EC 1.14.11.-). Catalysed by beta-hydroxylase: DM57_12670.
  Octadecanoyl-[acyl-carrier protein] + H. pylori KDO2-lipid IVA <=> Stearoyl-KDO2-lipid IVA + Acyl-carrier protein (R12193, EC 2.3.1.-). Catalysed by Kdo2-lipid IVA lauroyltransferase/acyltransferase: DM57_1916.
  3-Deoxy-D-manno-octulosonyl-lipid IV(A) + CMP-3-deoxy-D-manno-octulosonate <=> Di[3-deoxy-D-manno-octulosonyl]-lipid IV(A) + CMP (R06285, EC 2.4.99.13). Catalysed by 3-deoxy-D-manno-octulosonic-acid transferase: DM57_967.

[Other genes on the map]
  DM57_891: ADP-heptose--LPS heptosyltransferase [K02841; EC 2.4.99.23]
  DM57_969: glycosyl transferase family 1 [K02841; EC 2.4.99.23]
  DM57_2317: ADP-heptose--LPS heptosyltransferase [K02843; EC 2.4.99.24]
  DM57_708: glycosyl transferase family 1 [K02849; EC 2.4.99.25]

Name of this pathway: Lipopolysaccharide biosynthesis - Burkholderia mallei 2000031063
KEGG pathway bmai00540
Class: Metabolism > Glycan biosynthesis and metabolism
